Reactions with no subsystem in Pseudomonas fluorescens LMG 5329
Subsystem of AGORA2 Pseudomonas fluorescens LMG 5329, a genome-scale metabolic model of Pseudomonas fluorescens LMG 5329, version 2.01. It holds 2 reactions and 1 gene.

1. Delta 1-pyrroline-2-carboxylate reductase, reversible (PRO2xr)
   NAD+ + L-proline ⇌ 1-pyrroline-2-carboxylate + 2 H+ + NADH  (cytoplasm)
   Genes: 1324332.3.2082.peg

2. bio1
   0.0079397 10-Formyltetrahydrofolate + 0.0079397 2-Demethylmenaquinone 8 + 0.0079397 5-Methyltetrahydrofolate + 0.0079397 acyl carrier protein + 0.0018061 Peptidoglycan polymer (n subunits) + 0.0079397 Adenosylcobalamin + 0.26756 L-alanine + 0.0079397 S-Adenosyl-L-methionine + 0.1934 L-arginine + 0.14833 L-asparagine + 0.14833 L-aspartate + 41.2914 ATP + 0.0079397 calcium(2+) + 0.0079397 Chloride + 0.0085871 cardiolipin (tetraoctadecanoyl, n-C18:0) + 0.0085871 cardiolipin (14-methyl-hexadecanoyl, anteiso-C17) + 0.0085871 cardiolipin (15-methyl-hexadecanoyl, iso-C17) + 0.0079397 CoA + 0.0079397 Co2+ + 0.025039 core oligosaccharide lipid A + 0.026124 CTP + 0.0079397 Cu2+ + 0.056954 L-cysteine + 0.010614 dATP + 0.016257 dCTP + 0.016257 dGTP + DNA replication + 0.02504 dTDP-L-rhamnose + 0.010614 dTTP + 0.0079397 FAD + 0.0079397 Fe2+ + 0.0079397 Fe3+ + 0.261 L-glutamine + 0.261 L-glutamate + 0.40933 Glycine + 0.0079397 Reduced glutathione + 0.042403 GTP + 41.257 H+ + 0.081948 L-histidine + 0.27043 L-isoleucine + 0.0079397 potassium + 0.02504 KDO(2)-lipid IV(A) with laurate + 0.34746 L-leucine + 0.3237 L-lysine + 0.1135 L-methionine + 0.0079397 magnesium + 0.0079397 Mn2+ + 0.0079397 Menaquinone 8 + 0.0079397 NAD+ + 0.0079397 NADP+ + 0.0085871 phosphatidylethanolamine (dioctadecanoyl, n-C18:0) + 0.0085871 Phosphatidylethanolamine (14-methyl-hexadecanoyl, anteiso-C17) + 0.0085871 Phosphatidylethanolamine (15-methyl-hexadecanoyl, iso-C17) + 0.0085871 Phosphatidylglycerol (dioctadecanoyl, n-C18:0) + 0.0085871 Phosphatidylglycerol (14-methyl-hexadecanoyl, anteiso-C17) + 0.0085871 Phosphatidylglycerol (15-methyl-hexadecanoyl, iso-C17) + 0.17619 L-phenylalanine + 0.0079397 Protoheme + 0.16103 L-proline + Protein biosynthesis + 0.0079397 Putrescine + 0.0079397 Pyridoxal 5-phosphate + 0.0079397 Ubiquinone-8 + 0.0079397 Riboflavin + RNA transcription + 0.21675 L-serine + 0.0079397 Siroheme + 0.0079397 sulfate + 0.0079397 Spermidine + 0.0079397 5,6,7,8-Tetrahydrofolate + 0.0079397 Thiamine diphosphate + 0.18684 L-threonine + 0.054496 L-tryptophan + 0.11104 L-tyrosine + 0.0018061 Undecaprenyl diphosphate + 0.028225 UTP + 0.30772 L-valine + 0.0079397 Zinc → 0.0072242 Peptidoglycan polymer (n-1 subunits) + 41.257 ADP + 0.0079397 apoprotein + Produced biomass + 0.0079397 Cobinamide + 0.0079397 5,6-Dimethylbenzimidazole + 45.354 H2O + 41.2491 phosphate + 0.18489 Diphosphate  (cytoplasm)